A KEGG organism pathway
Organism: Aurantimonas sp. HBX-1 (Prokaryotes > Bacteria > Alphaproteobacteria > Aurantimonas)
Genes are placed on KEGG's reference pathway by orthology. The organism may not use every step.
Only part of this genome's gene assignments is listed here. (part 5 of 6)

## Further reactions
* Hexadecanoic acid <=> Palmitoyl-CoA. ATP + Hexadecanoic acid + CoA <=> AMP + Palmitoyl-CoA + Diphosphate (R01280, EC 6.2.1.3). Catalysed by long-chain-fatty-acid---CoA ligase: LXB15_02095.
* Ubiquinone + NADH + H+ => Ubiquinol + NAD+. Ubiquinone + NADH + H+ + 4 H+ <=> Ubiquinol + NAD+ + 4 H+ (R11945, EC 7.1.1.2). Catalysed by NADH-quinone oxidoreductase subunit E: nuoE (LXB15_08275); NADH-quinone oxidoreductase subunit F: nuoF (LXB15_08280); NADH-quinone oxidoreductase subunit G: nuoG (LXB15_08285); NADH-quinone oxidoreductase subunit H: nuoH (LXB15_08290); NADH-quinone oxidoreductase subunit I: nuoI (LXB15_08300); NADH-quinone oxidoreductase subunit K: nuoK (LXB15_08310); NADH-quinone oxidoreductase subunit L: nuoL (LXB15_08315); NADH-quinone oxidoreductase subunit N: nuoN (LXB15_08325).
* Thiosulfate <=> Sulfate. Thiosulfate + 5 H2O + 8 Ferricytochrome c <=> 2 Sulfate + 8 Ferrocytochrome c + 10 H+ (R10151). Catalysed by L-cysteine S-thiosulfotransferase: soxA (LXB15_05820); L-cysteine S-thiosulfotransferase: soxX (LXB15_05805); S-sulfosulfanyl-L-cysteine sulfohydrolase: soxB (LXB15_05825); sulfane dehydrogenase subunit SoxC: soxC (LXB15_05830); sulfur-oxidizing protein SoxZ: soxZ (LXB15_05815).
* 2-Oxoadipate <=> Glutaryl-CoA. 2-Oxoadipate + CoA + NAD+ <=> Glutaryl-CoA + CO2 + NADH + H+ (R01933, EC 1.2.1.-). Catalysed by dihydrolipoyl dehydrogenase: lpdA; 2-oxoglutarate dehydrogenase E2 component (dihydrolipoamide succinyltransferase): odhB.
* 3-Dehydroshikimate <=> 3,4-Dihydroxybenzoate. 3-Dehydroshikimate <=> 3,4-Dihydroxybenzoate + H2O (R01627, EC 4.2.1.118). Catalysed by 3-dehydroshikimate dehydratase: LXB15_03060.
* Malonyl-[acyl-carrier protein] + Hexadecanoyl-[acp] <=> 3-Oxostearoyl-[acp]. Hexadecanoyl-[acp] + Malonyl-[acyl-carrier protein] <=> 3-Oxostearoyl-[acp] + Acyl-carrier protein + CO2 (R07762, EC 2.3.1.41). Catalysed by 3-oxoacyl-[acyl-carrier-protein] synthase I: fabB.
* 3-Oxostearoyl-[acp] <=> (3R)-3-Hydroxyoctadecanoyl-[acyl-carrier protein]. 3-Oxostearoyl-[acp] + NADPH + H+ <=> (3R)-3-Hydroxyoctadecanoyl-[acyl-carrier protein] + NADP+ (R07763, EC 1.1.1.100). Catalysed by 3-oxoacyl-[acyl-carrier protein] reductase: LXB15_13105.
* (3R)-3-Hydroxyoctadecanoyl-[acyl-carrier protein] <=> (2E)-Octadecenoyl-[acp]. (3R)-3-Hydroxyoctadecanoyl-[acyl-carrier protein] <=> (2E)-Octadecenoyl-[acp] + H2O (R07764, EC 2.3.1.-, 4.2.1.-). Catalysed by 3-hydroxyacyl-[acyl-carrier-protein] dehydratase: fabZ.
* (2E)-Octadecenoyl-[acp] <=> Octadecanoyl-[acyl-carrier protein]. (2E)-Octadecenoyl-[acp] + NADH + H+ <=> Octadecanoyl-[acyl-carrier protein] + NAD+ (R07765, EC 1.3.1.9). Catalysed by enoyl-[acyl-carrier protein] reductase I: fabI.
* Retinol <=> Retinal. Retinol + NAD+ <=> Retinal + NADH + H+ (R02124, EC 1.1.1.1). Catalysed by alcohol dehydrogenase, propanol-preferring: LXB15_02545.
* Acyl-carrier protein <=> Pantetheine 4'-phosphate. Acyl-carrier protein + H2O <=> Pantetheine 4'-phosphate + Apo-[acyl-carrier protein] (R01623, EC 3.1.4.14). Catalysed by [acyl-carrier-protein] phosphodiesterase: LXB15_19885.
* Pantetheine 4'-phosphate <=> Dephospho-CoA. Dephospho-CoA + H2O <=> Pantetheine 4'-phosphate + AMP (R03036, EC 3.6.1.9). Catalysed by nucleoside triphosphate diphosphatase: mazG (LXB15_08665).
* Acetoacetyl-CoA <=> Acetoacetate. ATP + Acetoacetate + CoA <=> AMP + Diphosphate + Acetoacetyl-CoA (R01357, EC 6.2.1.16). Catalysed by acetoacetyl-CoA synthetase: LXB15_16555.
* (S)-3-Hydroxybutanoyl-CoA <=> (R)-3-Hydroxybutanoyl-CoA (R03276, EC 5.1.2.3). Catalysed by 3-hydroxyacyl-CoA dehydrogenase / enoyl-CoA hydratase / 3-hydroxybutyryl-CoA epimerase: LXB15_15840.
* (R)-3-Hydroxybutanoyl-CoA <=> Poly-beta-hydroxybutyrate. n (R)-3-Hydroxybutanoyl-CoA <=> Poly-beta-hydroxybutyrate + n CoA (R04254, EC 2.3.1.304). Catalysed by poly[(R)-3-hydroxyalkanoate] polymerase subunit PhaC: phaC (LXB15_07975).
* Poly-beta-hydroxybutyrate <=> (R)-3-((R)-3-Hydroxybutanoyloxy)butanoate. Poly-beta-hydroxybutyrate + H2O <=> Poly[(R)-3-hydroxybutanoate]x + (R)-3-((R)-3-Hydroxybutanoyloxy)butanoate (R05118, EC 3.1.1.75). Catalysed by poly(3-hydroxybutyrate) depolymerase: phaZ (LXB15_18815).
* Propanoyl-CoA <=> Enzyme N6-(S-propyldihydrolipoyl)lysine. Propanoyl-CoA + Enzyme N6-(dihydrolipoyl)lysine <=> CoA + Enzyme N6-(S-propyldihydrolipoyl)lysine (R10998, EC 2.3.1.168). Catalysed by 2-oxoisovalerate dehydrogenase E2 component (dihydrolipoyl transacylase): LXB15_17960.
* L-Glutamate <=> L-Glutamine. L-Glutamine + H2O <=> L-Glutamate + Ammonia (R00256, EC 3.5.1.2, 6.3.5.5). Catalysed by carbamoyl-phosphate synthase large subunit: carB; carbamoyl-phosphate synthase small subunit: carA; phosphoribosylformylglycinamidine synthase subunit PurQ / glutaminase: purQ.
* L-Glutamate <=> D-Glutamate (R00260, EC 5.1.1.3). Catalysed by glutamate racemase: murI (LXB15_07785).
* 2-Oxoglutarate <=> L-Glutamate. 2 L-Glutamate + NADP+ <=> L-Glutamine + 2-Oxoglutarate + NADPH + H+ (R00114, EC 1.4.1.13). Catalysed by glutamate synthase (NADPH) large chain: gltB; glutamate synthase (NADPH) small chain: LXB15_14330.
* L-Glutamate <=> (S)-1-Pyrroline-5-carboxylate. (S)-1-Pyrroline-5-carboxylate + NAD+ + 2 H2O <=> L-Glutamate + NADH + H+ (R00707, EC 1.2.1.88). Catalysed by RHH-type transcriptional regulator, proline utilization regulon repressor / proline dehydrogenase / delta 1-pyrroline-5-carboxylate dehydrogenase: putA.
* 2-Oxoglutarate <=> L-Glutamate. L-Glutamate + NAD+ + H2O <=> 2-Oxoglutarate + Ammonia + NADH + H+ (R00243, EC 1.4.1.2). Catalysed by glutamate dehydrogenase: LXB15_19610.
* (4R)-4-Hydroxy-2-oxoglutarate <=> L-erythro-4-Hydroxyglutamate. L-erythro-4-Hydroxyglutamate + 2-Oxoglutarate <=> (4R)-4-Hydroxy-2-oxoglutarate + L-Glutamate (R05052, EC 2.6.1.1). Catalysed by aspartate aminotransferase: LXB15_05065, LXB15_06440.
* L-erythro-4-Hydroxyglutamate <=> L-1-Pyrroline-3-hydroxy-5-carboxylate. L-1-Pyrroline-3-hydroxy-5-carboxylate + NAD+ + 2 H2O <=> L-erythro-4-Hydroxyglutamate + NADH + H+ (R04444, EC 1.2.1.88). Catalysed by RHH-type transcriptional regulator, proline utilization regulon repressor / proline dehydrogenase / delta 1-pyrroline-5-carboxylate dehydrogenase: putA.
* L-erythro-4-Hydroxyglutamate <=> L-1-Pyrroline-3-hydroxy-5-carboxylate. L-1-Pyrroline-3-hydroxy-5-carboxylate + NADP+ + 2 H2O <=> L-erythro-4-Hydroxyglutamate + NADPH + H+ (R04445, EC 1.2.1.88). Catalysed by RHH-type transcriptional regulator, proline utilization regulon repressor / proline dehydrogenase / delta 1-pyrroline-5-carboxylate dehydrogenase: putA.
* L-erythro-4-Hydroxyglutamate <=> L-4-Hydroxyglutamate semialdehyde. L-erythro-4-Hydroxyglutamate + NADH + H+ <=> L-4-Hydroxyglutamate semialdehyde + NAD+ + H2O (R05051, EC 1.2.1.88). Catalysed by RHH-type transcriptional regulator, proline utilization regulon repressor / proline dehydrogenase / delta 1-pyrroline-5-carboxylate dehydrogenase: putA.
* Glyoxylate <=> Glycolate. Glycolate + Acceptor <=> Glyoxylate + Reduced acceptor (R00476, EC 1.1.99.14). Catalysed by glycolate dehydrogenase FAD-linked subunit: LXB15_16455; glycolate dehydrogenase FAD-binding subunit: glcE; glycolate dehydrogenase iron-sulfur subunit: glcF.
* L-Serine + Glyoxylate <=> Glycine + Hydroxypyruvate. L-Serine + Pyruvate <=> Hydroxypyruvate + L-Alanine (R00585, EC 2.6.1.51). Catalysed by alanine-glyoxylate transaminase / serine-glyoxylate transaminase / serine-pyruvate transaminase: LXB15_11820, LXB15_20170.
* Pyridoxine <=> Pyridoxine phosphate. ATP + Pyridoxine <=> ADP + Pyridoxine phosphate (R01909, EC 2.7.1.35). Catalysed by pyridoxine kinase: pdxY (LXB15_19640).
* Hydroxypyruvate <=> 2-Hydroxy-3-oxopropanoate (R01394, EC 5.3.1.22). Catalysed by hydroxypyruvate isomerase: LXB15_02445, LXB15_13155.
* Glycine <=> L-Threonine. L-Threonine <=> Glycine + Acetaldehyde (R00751, EC 4.1.2.48). Catalysed by threonine aldolase: LXB15_14350.
* Methylphosphonate <=> alpha-D-Ribose 1-methylphosphonate 5-triphosphate. ATP + Methylphosphonate <=> alpha-D-Ribose 1-methylphosphonate 5-triphosphate + Adenine (R10185, EC 2.7.8.37). Catalysed by alpha-D-ribose 1-methylphosphonate 5-triphosphate synthase subunit PhnL: phnL (LXB15_00065); alpha-D-ribose 1-methylphosphonate 5-triphosphate synthase subunit PhnH: phnH (LXB15_00100); alpha-D-ribose 1-methylphosphonate 5-triphosphate synthase subunit PhnG: phnG (LXB15_00105).
* alpha-D-Ribose 1-methylphosphonate 5-triphosphate <=> alpha-D-Ribose 1-methylphosphonate 5-phosphate. alpha-D-Ribose 1-methylphosphonate 5-triphosphate + H2O <=> alpha-D-Ribose 1-methylphosphonate 5-phosphate + Diphosphate (R10186, EC 3.6.1.63). Catalysed by alpha-D-ribose 1-methylphosphonate 5-triphosphate diphosphatase: LXB15_00130.
* D-Ribose 1,5-bisphosphate <=> 5-Phospho-alpha-D-ribose 1-diphosphate. D-Ribose 1,5-bisphosphate + ATP <=> 5-Phospho-alpha-D-ribose 1-diphosphate + ADP (R06836, EC 2.7.4.23). Catalysed by ribose 1,5-bisphosphokinase: phnN (LXB15_00035).
* Pyruvate <=> Acetyl-CoA. Pyruvate + CoA + NAD+ <=> Acetyl-CoA + CO2 + NADH + H+ (R00209, EC 1.2.1.104). Catalysed by pyruvate dehydrogenase E1 component subunit alpha: pdhA (LXB15_09045); pyruvate dehydrogenase E1 component subunit beta: LXB15_09040; dihydrolipoyl dehydrogenase: lpdA; pyruvate dehydrogenase E2 component (dihydrolipoyllysine-residue acetyltransferase): LXB15_09030.
* Pyruvate <=> L-Cysteine. L-Cysteine + H2O <=> Hydrogen sulfide + Pyruvate + Ammonia (R00782, EC 4.4.1.13). Catalysed by cysteine-S-conjugate beta-lyase: metC.
* L-Cystine <=> Thiocysteine. L-Cystine + H2O <=> Pyruvate + Ammonia + Thiocysteine (R02408, EC 4.4.1.13). Catalysed by cysteine-S-conjugate beta-lyase: metC.
* L-Cysteate <=> 3-Sulfopyruvate. L-Cysteate + 2-Oxoglutarate <=> 3-Sulfopyruvate + L-Glutamate (R02433, EC 2.6.1.1). Catalysed by aspartate aminotransferase: LXB15_05065, LXB15_06440.
* Pyruvate <=> Mercaptopyruvate. Mercaptopyruvate + Thioredoxin <=> Hydrogen sulfide + Pyruvate + Thioredoxin disulfide (R03105, EC 2.8.1.2). Catalysed by thiosulfate/3-mercaptopyruvate sulfurtransferase: sseA (LXB15_10060).
* L-Cysteine <=> D-Cysteine (R00903, EC 5.1.1.10). Catalysed by amino-acid racemase: LXB15_11320.
* 3-Sulfinylpyruvate <=> 3-Sulfino-L-alanine. 3-Sulfino-L-alanine + 2-Oxoglutarate <=> 3-Sulfinylpyruvate + L-Glutamate (R02619, EC 2.6.1.1). Catalysed by aspartate aminotransferase: LXB15_05065, LXB15_06440.
* Mercaptopyruvate <=> L-Cysteine. L-Cysteine + 2-Oxoglutarate <=> Mercaptopyruvate + Glutamate (R00896, EC 2.6.1.1). Catalysed by aspartate aminotransferase: LXB15_05065, LXB15_06440.
* Phosphoenolpyruvate <=> Pyruvate. Nucleoside triphosphate + Pyruvate <=> NDP + Phosphoenolpyruvate (R02320, EC 2.7.1.40). Catalysed by pyruvate kinase: pyk.
* 2-Oxoglutarate <=> Succinyl-CoA. 2-Oxoglutarate + CoA + NAD+ <=> Succinyl-CoA + CO2 + NADH + H+ (R08549, EC 1.2.1.105). Catalysed by 2-oxoglutarate dehydrogenase E1 component: LXB15_19685; dihydrolipoyl dehydrogenase: lpdA; 2-oxoglutarate dehydrogenase E2 component (dihydrolipoamide succinyltransferase): odhB.
* D-Glutamate <=> D-Glutamine. D-Glutamine + H2O <=> D-Glutamate + Ammonia (R01579, EC 3.5.1.2). Catalysed by phosphoribosylformylglycinamidine synthase subunit PurQ / glutaminase: purQ.
* L-Glutamine <=> D-Glutamine (R00579, EC 5.1.1.10). Catalysed by amino-acid racemase: LXB15_11320.
* 5'-Methylthioadenosine <=> 5'-S-Methyl-5'-thioinosine. 5'-Methylthioadenosine + H2O <=> 5'-S-Methyl-5'-thioinosine + Ammonia (R09660, EC 3.5.4.31). Catalysed by 5-methylthioadenosine/S-adenosylhomocysteine deaminase: LXB15_11290.
* 2-Methylpropanoyl-CoA <=> 2-Methylprop-2-enoyl-CoA. 2-Methylpropanoyl-CoA + Acceptor <=> 2-Methylprop-2-enoyl-CoA + Reduced acceptor (R02661, EC 1.3.8.7). Catalysed by acyl-CoA dehydrogenase: LXB15_14610.
* 2-Methylprop-2-enoyl-CoA <=> (S)-3-Hydroxyisobutyryl-CoA. 2-Methylprop-2-enoyl-CoA + H2O <=> (S)-3-Hydroxyisobutyryl-CoA (R04224, EC 4.2.1.17). Catalysed by enoyl-CoA hydratase: LXB15_05520; 3-hydroxyacyl-CoA dehydrogenase / enoyl-CoA hydratase / 3-hydroxybutyryl-CoA epimerase: LXB15_15840.
* (S)-3-Hydroxyisobutyrate <=> (S)-Methylmalonate semialdehyde. (S)-3-Hydroxyisobutyrate + NAD+ <=> (S)-Methylmalonate semialdehyde + NADH + H+ (R05066, EC 1.1.1.31). Catalysed by 3-hydroxyisobutyrate dehydrogenase: mmsB (LXB15_16025).
* (S)-Methylmalonate semialdehyde <=> Propanoyl-CoA. (S)-Methylmalonate semialdehyde + CoA + NAD+ <=> Propanoyl-CoA + CO2 + NADH + H+ (R00935, EC 1.2.1.27). Catalysed by malonate-semialdehyde dehydrogenase (acetylating) / methylmalonate-semialdehyde dehydrogenase: LXB15_17545.
* 2-Methylpropanoyl-CoA <=> [Dihydrolipoyllysine-residue (2-methylpropanoyl)transferase] S-(2-methylpropanoyl)dihydrolipoyllysine. 2-Methylpropanoyl-CoA + Enzyme N6-(dihydrolipoyl)lysine <=> CoA + [Dihydrolipoyllysine-residue (2-methylpropanoyl)transferase] S-(2-methylpropanoyl)dihydrolipoyllysine (R02662, EC 2.3.1.168). Catalysed by 2-oxoisovalerate dehydrogenase E2 component (dihydrolipoyl transacylase): LXB15_17960.
* Phosphatidylcholine <=> Phosphatidate. Phosphatidylcholine + H2O <=> Phosphatidate + Choline (R01310, EC 3.1.4.4). Catalysed by phospholipase D1/2: LXB15_06705.
* 2-Phenylacetamide <=> Phenylacetic acid. 2-Phenylacetamide + H2O <=> Phenylacetic acid + Ammonia (R02540, EC 3.5.1.4). Catalysed by amidase: LXB15_11920.
* Itaconate <=> Itaconyl-CoA. ATP + Itaconate + CoA <=> ADP + Orthophosphate + Itaconyl-CoA (R02404, EC 6.2.1.5). Catalysed by succinyl-CoA synthetase alpha subunit: sucD; succinyl-CoA synthetase beta subunit: sucC.
* 2-Deoxy-5-keto-D-gluconic acid 6-phosphate <=> 2-Deoxy-5-keto-D-gluconic acid. 2-Deoxy-5-keto-D-gluconic acid + ATP <=> 2-Deoxy-5-keto-D-gluconic acid 6-phosphate + ADP (R05661, EC 2.7.1.92). Catalysed by 5-dehydro-2-deoxygluconokinase: iolC (LXB15_02415).
* GTP <=> GMP. GTP + H2O <=> GMP + Diphosphate (R00426, EC 3.6.1.9). Catalysed by nucleoside triphosphate diphosphatase: mazG.
* GDP <=> GTP. GTP + Pyruvate <=> GDP + Phosphoenolpyruvate (R00430, EC 2.7.1.40). Catalysed by pyruvate kinase: pyk.
* Guanine <=> GMP. GMP + Diphosphate <=> Guanine + 5-Phospho-alpha-D-ribose 1-diphosphate (R01229, EC 2.4.2.22, 2.4.2.8). Catalysed by hypoxanthine phosphoribosyltransferase: hpt (LXB15_01715); xanthine phosphoribosyltransferase: gpt (LXB15_10120).
* Xanthine <=> Xanthosine 5'-phosphate. Xanthosine 5'-phosphate + Diphosphate <=> Xanthine + 5-Phospho-alpha-D-ribose 1-diphosphate (R02142, EC 2.4.2.22, 2.4.2.8). Catalysed by hypoxanthine phosphoribosyltransferase: hpt; xanthine phosphoribosyltransferase: gpt.
* Xanthosine 5'-phosphate <=> Xanthosine. Xanthosine 5'-phosphate + H2O <=> Xanthosine + Orthophosphate (R02719, EC 3.1.3.5). Catalysed by 5'/3'-nucleotidase: surE; 5'-nucleotidase / UDP-sugar diphosphatase: LXB15_18855.
* dGTP <=> dGMP. dGTP + H2O <=> dGMP + Diphosphate (R01855, EC 3.6.1.-). Catalysed by XTP/dITP diphosphohydrolase: rdgB (LXB15_17735).
* Deoxyguanosine <=> dGMP. dGMP + H2O <=> Deoxyguanosine + Orthophosphate (R01968, EC 3.1.3.5, 3.1.3.89). Catalysed by 5'/3'-nucleotidase: surE; 5'-nucleotidase: LXB15_12380; 5'-nucleotidase / UDP-sugar diphosphatase: LXB15_18855.
* Tetrahydrofolate <=> 10-Formyltetrahydrofolate. 10-Formyltetrahydrofolate + H2O <=> Formate + Tetrahydrofolate (R00944, EC 3.5.1.10). Catalysed by formyltetrahydrofolate deformylase: purU (LXB15_02310).
* Tetrahydrofolate <=> 10-Formyltetrahydrofolate. L-Methionyl-tRNA + 10-Formyltetrahydrofolate <=> Tetrahydrofolate + N-Formylmethionyl-tRNA (R03940, EC 2.1.2.9). Catalysed by methionyl-tRNA formyltransferase: fmt (LXB15_17020).
* Tetrahydrofolate <=> 5,10-Methenyltetrahydrofolate. 5'-Phosphoribosylglycinamide + 5,10-Methenyltetrahydrofolate + H2O <=> 5'-Phosphoribosyl-N-formylglycinamide + Tetrahydrofolate (R04326, EC 2.1.2.2). Catalysed by phosphoribosylglycinamide formyltransferase 1: purN.
* Thiosulfate <=> Sulfite. Thiosulfate + Cyanide ion <=> Sulfite + Thiocyanate (R01931, EC 2.8.1.1). Catalysed by thiosulfate/3-mercaptopyruvate sulfurtransferase: sseA.
* Adenosine <=> Adenine. Adenosine + Orthophosphate <=> Adenine + alpha-D-Ribose 1-phosphate (R01561, EC 2.4.2.1). Catalysed by purine-nucleoside/S-methyl-5'-thioadenosine phosphorylase / adenosine deaminase: pgeF.
* ATP <=> AMP. ATP + H2O <=> AMP + Diphosphate (R00087, EC 3.6.1.9). Catalysed by nucleoside triphosphate diphosphatase: mazG.
* dATP <=> dADP. dATP + Pyruvate <=> dADP + Phosphoenolpyruvate (R01138, EC 2.7.1.40). Catalysed by pyruvate kinase: pyk.
* dADP <=> dAMP. ATP + dAMP <=> ADP + dADP (R01547, EC 2.7.4.3). Catalysed by adenylate kinase: LXB15_09405.
* dAMP <=> Deoxyadenosine. dAMP + H2O <=> Deoxyadenosine + Orthophosphate (R02088, EC 3.1.3.5, 3.1.3.89). Catalysed by 5'/3'-nucleotidase: surE; 5'-nucleotidase: LXB15_12380; 5'-nucleotidase / UDP-sugar diphosphatase: LXB15_18855.
* Methanesulfonic acid <=> Sulfite. Methanesulfonic acid + Reduced FMN + Oxygen <=> FMN + Sulfite + H2O + Formaldehyde (R10206, EC 1.14.14.34, 1.14.14.5). Catalysed by alkanesulfonate monooxygenase: ssuD (LXB15_11600).
* Cob(I)yrinate a,c diamide <=> Adenosyl cobyrinate a,c diamide. Cob(I)yrinate a,c diamide + ATP <=> Adenosyl cobyrinate a,c diamide + Triphosphate (R05220, EC 2.5.1.17). Catalysed by cob(I)alamin adenosyltransferase: cobO.
* IMP <=> Hypoxanthine. IMP + Diphosphate <=> Hypoxanthine + 5-Phospho-alpha-D-ribose 1-diphosphate (R01132, EC 2.4.2.8). Catalysed by hypoxanthine phosphoribosyltransferase: hpt.
* all-trans-Neurosporene <=> Chloroxanthin. all-trans-Neurosporene + H2O <=> Chloroxanthin (R07532, EC 4.2.1.131). Catalysed by carotenoid 1,2-hydratase: LXB15_06400.
* Chloroxanthin <=> 3,4-Dihydrospheroidene. Chloroxanthin + S-Adenosyl-L-methionine <=> 3,4-Dihydrospheroidene + S-Adenosyl-L-homocysteine (R07533, EC 2.1.1.210). Catalysed by demethylspheroidene O-methyltransferase: LXB15_06390.
* Chloroxanthin <=> Demethylspheroidene (R07534, EC 1.3.99.27). Catalysed by 1-hydroxycarotenoid 3,4-desaturase: crtI.
* Demethylspheroidene <=> Spheroidene. Demethylspheroidene + S-Adenosyl-L-methionine <=> Spheroidene + S-Adenosyl-L-homocysteine (R07535, EC 2.1.1.210). Catalysed by demethylspheroidene O-methyltransferase: LXB15_06390.
* Spheroidene <=> Hydroxyspheroidene. Spheroidene + H2O <=> Hydroxyspheroidene (R07536, EC 4.2.1.131). Catalysed by carotenoid 1,2-hydratase: LXB15_06400.
* Spheroidenone <=> Hydroxyspheroidenone. Spheroidenone + H2O <=> Hydroxyspheroidenone (R07539, EC 4.2.1.131). Catalysed by carotenoid 1,2-hydratase: LXB15_06400.
* Dimethylallyl diphosphate <=> tRNA containing 6-isopentenyladenosine. Dimethylallyl diphosphate + tRNA adenine <=> Diphosphate + tRNA containing 6-isopentenyladenosine (R01122, EC 2.5.1.75). Catalysed by tRNA dimethylallyltransferase: miaA (LXB15_12135).
* (S)-2-Methylbutanoyl-CoA <=> [Dihydrolipoyllysine-residue (2-methylpropanoyl)transferase] S-(2-methylbutanoyl)dihydrolipoyllysine. (S)-2-Methylbutanoyl-CoA + Enzyme N6-(dihydrolipoyl)lysine <=> CoA + [Dihydrolipoyllysine-residue (2-methylpropanoyl)transferase] S-(2-methylbutanoyl)dihydrolipoyllysine (R03174, EC 2.3.1.168). Catalysed by 2-oxoisovalerate dehydrogenase E2 component (dihydrolipoyl transacylase): LXB15_17960.
* alpha-D-Glucose <=> D-Fructose (R00878, EC 5.3.1.5). Catalysed by xylose isomerase: xylA (LXB15_16925).
* D-Fructose <=> D-Fructose 6-phosphate. ATP + D-Fructose <=> ADP + D-Fructose 6-phosphate (R00760, EC 2.7.1.4). Catalysed by fructokinase: LXB15_03835.
* D-Fructose 1-phosphate <=> Glycerone phosphate. D-Fructose 1-phosphate <=> Glycerone phosphate + D-Glyceraldehyde (R02568, EC 4.1.2.13). Catalysed by fructose-bisphosphate aldolase, class II: fba.
* D-Mannose <=> D-Mannose 6-phosphate. Protein N(pi)-phospho-L-histidine + D-Mannose <=> Protein histidine + D-Mannose 6-phosphate (R02630, EC 2.7.1.191). Catalysed by mannose PTS system EIIA component: LXB15_18560.
* beta-D-Glucose <=> beta-D-Glucose 6-phosphate. ATP + beta-D-Glucose <=> ADP + beta-D-Glucose 6-phosphate (R01600, EC 2.7.1.2). Catalysed by glucokinase: LXB15_17860; glucokinase: LXB15_06505.
* CTP <=> CMP. CTP + H2O <=> CMP + Diphosphate (R00515, EC 3.6.1.9, 3.6.1.-). Catalysed by nucleoside triphosphate diphosphatase: mazG; nucleoside triphosphate pyrophosphatase: LXB15_17940, LXB15_19430.
* CMP <=> Cytidine. CMP + H2O <=> Cytidine + Orthophosphate (R00511, EC 3.1.3.5). Catalysed by 5'/3'-nucleotidase: surE; 5'-nucleotidase / UDP-sugar diphosphatase: LXB15_18855.
* Cytidine <=> Uridine. Cytidine + H2O <=> Uridine + Ammonia (R01878, EC 3.5.4.5). Catalysed by cytidine deaminase: LXB15_17295.
* Uracil <=> Cytosine. Cytosine + H2O <=> Uracil + Ammonia (R00974, EC 3.5.4.1). Catalysed by cytosine/creatinine deaminase: LXB15_11260.
* Uracil <=> Pseudouridine 5'-phosphate. Uracil + D-Ribose 5-phosphate <=> Pseudouridine 5'-phosphate + H2O (R01055, EC 4.2.1.70). Catalysed by pseudouridylate synthase: LXB15_07745.
* CDP <=> CMP. ATP + CMP <=> ADP + CDP (R00512, EC 2.7.4.25). Catalysed by CMP/dCMP kinase: cmk (LXB15_19280).
* dCTP <=> dUTP. dCTP + H2O <=> dUTP + Ammonia (R02325, EC 3.5.4.13). Catalysed by dCTP deaminase: LXB15_13985.
* dUDP <=> dUMP. ATP + dUMP <=> ADP + dUDP (R02098, EC 2.7.4.9). Catalysed by dTMP kinase: tmk.
* L-Serine <=> D-Serine (R00589, EC 5.1.1.10). Catalysed by amino-acid racemase: LXB15_11320.
* N-Acetyl-D-glucosamine <=> N-Acetyl-alpha-D-glucosamine 1-phosphate. N-Acetyl-D-glucosamine + ATP <=> N-Acetyl-alpha-D-glucosamine 1-phosphate + ADP (R08968, EC 2.7.1.162, 2.7.1.-). Catalysed by N-acetylmuramate 1-kinase: tsaE.
* Chitobiose <=> N-Acetyl-D-glucosamine. Chitobiose + H2O <=> 2 N-Acetyl-D-glucosamine (R00022, EC 3.2.1.52). Catalysed by beta-N-acetylhexosaminidase: nagZ (LXB15_08115).
* Uroporphyrinogen I <=> Coproporphyrinogen I. Uroporphyrinogen I <=> Coproporphyrinogen I + 4 CO2 (R04972, EC 4.1.1.37). Catalysed by uroporphyrinogen decarboxylase: hemE.
* Protoporphyrin <=> Magnesium protoporphyrin. ATP + Protoporphyrin + Magnesium cation + H2O <=> ADP + Orthophosphate + Magnesium protoporphyrin + 2 H+ (R03877, EC 6.6.1.1). Catalysed by magnesium chelatase subunit I: bchI (LXB15_06420).
* Magnesium protoporphyrin <=> Magnesium protoporphyrin monomethyl ester. S-Adenosyl-L-methionine + Magnesium protoporphyrin <=> S-Adenosyl-L-homocysteine + Magnesium protoporphyrin monomethyl ester (R04237, EC 2.1.1.11). Catalysed by magnesium-protoporphyrin O-methyltransferase: bchM (LXB15_06300).
* Links NADPH + Magnesium protoporphyrin monomethyl ester and NADP+ + Divinylprotochlorophyllide. Magnesium protoporphyrin monomethyl ester + 3 NADPH + 3 H+ + 3 Oxygen <=> Divinylprotochlorophyllide + 3 NADP+ + 5 H2O (R10068, EC 1.14.13.81). Catalysed by magnesium-protoporphyrin IX monomethyl ester (oxidative) cyclase: acsF (LXB15_06330).
* Chlorophyllide <=> Chlorophyll a. Chlorophyllide + Phytyl diphosphate <=> Chlorophyll a + Diphosphate (R06284, EC 2.5.1.62). Catalysed by chlorophyll/bacteriochlorophyll a synthase: chlG (LXB15_06260).
* Protochlorophyllide <=> Chlorophyllide. Chlorophyllide + Oxidized ferredoxin + 2 ADP + 2 Orthophosphate <=> Protochlorophyllide + Reduced ferredoxin + 2 ATP + 2 H2O (R06282, EC 1.3.7.7). Catalysed by light-independent protochlorophyllide reductase subunit L: bchL (LXB15_06295).
* Hydroxyproline <=> L-1-Pyrroline-3-hydroxy-5-carboxylate. Hydroxyproline + NAD+ <=> L-1-Pyrroline-3-hydroxy-5-carboxylate + NADH + H+ (R03291, EC 1.5.1.2). Catalysed by pyrroline-5-carboxylate reductase: proC.
* Hydroxyproline <=> L-1-Pyrroline-3-hydroxy-5-carboxylate. Hydroxyproline + NADP+ <=> L-1-Pyrroline-3-hydroxy-5-carboxylate + NADPH + H+ (R03293, EC 1.5.1.2). Catalysed by pyrroline-5-carboxylate reductase: proC.
* UMP <=> UTP. UTP + H2O <=> UMP + Diphosphate (R00662, EC 3.6.1.9, 3.6.1.-). Catalysed by nucleoside triphosphate diphosphatase: mazG; nucleoside triphosphate pyrophosphatase: LXB15_17940, LXB15_19430.
* UMP <=> Uridine. UMP + H2O <=> Uridine + Orthophosphate (R00963, EC 3.1.3.5). Catalysed by 5'/3'-nucleotidase: surE; 5'-nucleotidase / UDP-sugar diphosphatase: LXB15_18855.
* UMP <=> Uracil. UMP + Diphosphate <=> Uracil + 5-Phospho-alpha-D-ribose 1-diphosphate (R00966, EC 2.4.2.9). Catalysed by uracil phosphoribosyltransferase: upp (LXB15_17270).
* Thiamin diphosphate <=> Thiamin monophosphate. Thiamin diphosphate + H2O <=> Thiamin monophosphate + Orthophosphate (R00615, EC 3.6.1.-). Catalysed by ribosome biogenesis GTPase / thiamine phosphate phosphatase: rsgA.
* Thiamin diphosphate <=> Thiamin triphosphate. Thiamin diphosphate + ADP <=> Thiamin triphosphate + AMP (R11319, EC 2.7.4.3). Catalysed by adenylate kinase: LXB15_09405.
* myo-Inositol <=> 2,4,6/3,5-Pentahydroxycyclohexanone. myo-Inositol + NAD+ <=> 2,4,6/3,5-Pentahydroxycyclohexanone + NADH + H+ (R01183, EC 1.1.1.18). Catalysed by myo-inositol 2-dehydrogenase / D-chiro-inositol 1-dehydrogenase: iolG (LXB15_02450).
* 2,4,6/3,5-Pentahydroxycyclohexanone <=> 3D-3,5/4-Trihydroxycyclohexane-1,2-dione. 2,4,6/3,5-Pentahydroxycyclohexanone <=> 3D-3,5/4-Trihydroxycyclohexane-1,2-dione + H2O (R02782, EC 4.2.1.44). Catalysed by inosose dehydratase: iolE (LXB15_02405).
* 3D-3,5/4-Trihydroxycyclohexane-1,2-dione <=> 5-Deoxy-D-glucuronate. 3D-3,5/4-Trihydroxycyclohexane-1,2-dione + H2O <=> 5-Deoxy-D-glucuronate (R08603, EC 3.7.1.22). Catalysed by 3D-(3,5/4)-trihydroxycyclohexane-1,2-dione acylhydrolase (decyclizing): iolD (LXB15_02410).
* Links Menaquinol and Menaquinone. 2 Menaquinol + Oxygen + n H+ <=> 2 Menaquinone + 2 H2O + n H+ (R09492, EC 7.1.1.5). Catalysed by cytochrome aa3-600 menaquinol oxidase subunit II: coxB (LXB15_14815).
* Menaquinone <=> Menaquinol. Menaquinone + H+ + NADH <=> Menaquinol + NAD+ (R02964, EC 1.6.5.2). Catalysed by NAD(P)H dehydrogenase (quinone): wrbA (LXB15_10105).
* 4-Hydroxybenzoate <=> 3,4-Dihydroxybenzoate. 4-Hydroxybenzoate + Oxygen + NADPH + H+ <=> 3,4-Dihydroxybenzoate + NADP+ + H2O (R01298, EC 1.14.13.2). Catalysed by p-hydroxybenzoate 3-monooxygenase: pobA (LXB15_14730).
* 2-Polyprenyl-6-methoxyphenol <=> 2-Polyprenyl-6-methoxy-1,4-benzoquinone. 2-Polyprenyl-6-methoxyphenol + Oxygen <=> 2-Polyprenyl-6-methoxy-1,4-benzoquinone + H2O (R08773, EC 1.14.13.-). Catalysed by 2-octaprenyl-6-methoxyphenol hydroxylase: LXB15_20040.
* 2-Polyprenyl-6-methoxy-1,4-benzoquinone <=> 2-Polyprenyl-3-methyl-6-methoxy-1,4-benzoquinone. 2-Polyprenyl-6-methoxy-1,4-benzoquinone + S-Adenosyl-L-methionine <=> 2-Polyprenyl-3-methyl-6-methoxy-1,4-benzoquinone + S-Adenosyl-L-homocysteine (R08774). Catalysed by demethylmenaquinone methyltransferase / 2-methoxy-6-polyprenyl-1,4-benzoquinol methylase: ubiE.
* Links Ubiquinol and Ubiquinone. 2 Ubiquinol + Oxygen + 4 H+ <=> 2 Ubiquinone + 2 H2O + 4 H+ (R11325, EC 7.1.1.7). Catalysed by cytochrome bd ubiquinol oxidase subunit II: cydB (LXB15_16145).
* UDP-N-acetylmuramoyl-L-alanyl-D-glutamyl-6-carboxy-L-lysyl-D-alanyl-D-alanine <=> Undecaprenyl-diphospho-N-acetylmuramoyl-L-alanyl-D-glutamyl-meso-2,6-diaminopimeloyl-D-alanyl-D-alanine. UDP-N-acetylmuramoyl-L-alanyl-D-glutamyl-6-carboxy-L-lysyl-D-alanyl-D-alanine + di-trans,poly-cis-Undecaprenyl phosphate <=> UMP + Undecaprenyl-diphospho-N-acetylmuramoyl-L-alanyl-D-glutamyl-meso-2,6-diaminopimeloyl-D-alanyl-D-alanine (R05630, EC 2.7.8.13). Catalysed by phospho-N-acetylmuramoyl-pentapeptide-transferase: mraY (LXB15_05260).
* Undecaprenyl-diphospho-N-acetylmuramoyl-L-alanyl-D-glutamyl-meso-2,6-diaminopimeloyl-D-alanyl-D-alanine <=> Undecaprenyl-diphospho-N-acetylmuramoyl-(N-acetylglucosamine)-L-alanyl-D-glutamyl-meso-2,6-diaminopimeloyl-D-alanyl-D-alanine. Undecaprenyl-diphospho-N-acetylmuramoyl-L-alanyl-D-glutamyl-meso-2,6-diaminopimeloyl-D-alanyl-D-alanine + UDP-N-acetyl-alpha-D-glucosamine <=> Undecaprenyl-diphospho-N-acetylmuramoyl-(N-acetylglucosamine)-L-alanyl-D-glutamyl-meso-2,6-diaminopimeloyl-D-alanyl-D-alanine + UDP (R05032, EC 2.4.1.227). Catalysed by UDP-N-acetylglucosamine--N-acetylmuramyl-(pentapeptide) pyrophosphoryl-undecaprenol N-acetylglucosamine transferase: murG (LXB15_05275).
* UDP-glucose <=> D-Glucose 1-phosphate. UDP-glucose + H2O <=> UMP + D-Glucose 1-phosphate (R00287, EC 3.6.1.9). Catalysed by nucleoside triphosphate diphosphatase: mazG.
* alpha,alpha'-Trehalose 6-phosphate <=> alpha,alpha-Trehalose. alpha,alpha'-Trehalose 6-phosphate + H2O <=> alpha,alpha-Trehalose + Orthophosphate (R02778, EC 3.1.3.12). Catalysed by trehalose 6-phosphate phosphatase: otsB (LXB15_02145).
* UDP-glucose <=> Cellulose. UDP-glucose + Cellulose <=> UDP + Cellulose (R02889, EC 2.4.1.12). Catalysed by cellulose synthase (UDP-forming): bcsA (LXB15_05735).
* Cellulose <=> Cellodextrin. Cellulose + H2O <=> Cellulose + Cellodextrin (R11307, EC 3.2.1.4). Catalysed by endoglucanase: LXB15_11670.
* Cellodextrin <=> Cellobiose (R11308, EC 3.2.1.4). Catalysed by endoglucanase: LXB15_11670.
* (Indol-3-yl)acetamide <=> Indole-3-acetate. (Indol-3-yl)acetamide + H2O <=> Indole-3-acetate + Ammonia (R03096, EC 3.5.1.4). Catalysed by amidase: LXB15_11920.
* 3-Hydroxyanthranilate <=> Cinnavalininate. 2 3-Hydroxyanthranilate + 4 Oxygen <=> Cinnavalininate + 2 Superoxide + 2 Hydrogen peroxide + 2 H+ (R02670, EC 1.11.1.6). Catalysed by catalase: LXB15_12240, LXB15_19510.
* Nicotinate D-ribonucleotide <=> Nicotinate. Nicotinate D-ribonucleotide + Diphosphate + ADP + Orthophosphate <=> Nicotinate + 5-Phospho-alpha-D-ribose 1-diphosphate + ATP + H2O + H+ (R01724, EC 6.3.4.21). Catalysed by nicotinate phosphoribosyltransferase: pncB (LXB15_00780).
* Nicotinate <=> Nicotinamide. Nicotinamide + H2O <=> Nicotinate + Ammonia (R01268, EC 3.5.1.19). Catalysed by nicotinamidase/pyrazinamidase: pncA (LXB15_10205).
* Nicotinate D-ribonucleotide <=> Deamino-NAD+. Deamino-NAD+ + H2O <=> AMP + Nicotinate D-ribonucleotide (R03004, EC 3.6.1.22, 3.6.1.9). Catalysed by NAD+ diphosphatase: nudC (LXB15_17120); nucleoside triphosphate diphosphatase: mazG.
* Nicotinate D-ribonucleotide <=> Nicotinate D-ribonucleoside. Nicotinate D-ribonucleotide + H2O <=> Nicotinate D-ribonucleoside + Orthophosphate (R03346, EC 3.1.3.5). Catalysed by 5'/3'-nucleotidase: surE; 5'-nucleotidase / UDP-sugar diphosphatase: LXB15_18855.

This pathway is Metabolic pathways - Aurantimonas sp. HBX-1.
KEGG pathway aub01100
